Alanine, aspartate and glutamate metabolism in Yarrowia lipolytica
Subsystem of Genome-scale model of Yarrowia lipolytica W29 (yhong075-sketch/iyali26_gem), a genome-scale metabolic model of Yarrowia lipolytica. It holds 14 reactions and 12 genes.

1. 1-pyrroline-5-carboxylate dehydrogenase (R9), EC 1.2.1.88
   1-pyrroline-5-carboxylate + 2 H2O + NAD + H+_p+1 -> L-glutamate + NADH  (mitochondria)
   Genes: YALI1_B12993g [YALI1B12993g]

2. aspartate transaminase (R162), EC 2.6.1.1
   2-oxoglutarate + L-aspartate <-> L-glutamate + oxaloacetate  (mitochondria)
   Genes: YALI1_B03198g [YALI1B03198g] or YALI1_F36966g [YALI1F36966g]

3. L-alanine transaminase (R502), EC 2.6.1.2, 2.6.1.1, 2.6.1.5
   2-oxoglutarate + L-alanine <-> pyruvate + L-glutamate  (mitochondria)
   Genes: YALI1_D08125g [YALI1D08125g]

4. aspartate transaminase (R163), EC 2.6.1.1
   2-oxoglutarate + L-aspartate <-> L-glutamate + oxaloacetate  (peroxisome)
   Genes: YALI1_B03198g [YALI1B03198g] or YALI1_F36966g [YALI1F36966g]

5. 3-oxalomalate glyoxylate-lyase (oxaloacetate-forming) (R2007), EC 4.1.3.13
   3-oxalomalate + 3 H+_p+1 <-> glyoxylate + oxaloacetate  (cytoplasm)

6. alanine glyoxylate aminotransferase (R128), EC 2.6.1.44
   L-alanine + glyoxylate -> pyruvate + L-glycine  (cytoplasm)
   Genes: YALI1_E19852g [YALI1E19852g]

7. aspartate transaminase (R161), EC 2.6.1.1
   2-oxoglutarate + L-aspartate <-> L-glutamate + oxaloacetate  (cytoplasm)
   Genes: YALI1_B03198g [YALI1B03198g] or YALI1_F36966g [YALI1F36966g]

8. glutamate dehydrogenase (NAD) (R329), EC 1.4.1.2, 1.4.1.14, 1.4.1.3, 1.4.1.4
   H2O + L-glutamate + NAD -> ammonium + 2-oxoglutarate + NADH  (cytoplasm)
   Genes: COBRAProtein363 [YALI1E11943g]

9. glutamate dehydrogenase (NADP) (R330), EC 1.4.1.4, 1.4.1.13, 1.4.1.3
   H+_p+1 + ammonium + NADPH + 2-oxoglutarate -> H2O + NADP(+)_C21H28N7O17P3 + L-glutamate  (cytoplasm)
   Genes: YALI1_F23664g [YALI1F23664g]

10. glutamine synthetase (R334), EC 6.3.1.2
   ammonium + L-glutamate + ATP -> phosphate + L-glutamine + ADP  (cytoplasm)
   Genes: COBRAProtein367 [YALI1F00821g]

11. asparagine synthase (glutamine-hydrolysing) (R156), EC 6.3.5.4
   H2O + L-glutamine + ATP + L-aspartate -> L-glutamate + AMP + diphosphate + L-asparagine  (cytoplasm)
   Genes: YALI1_A13454g [YALI1A13454g] or YALI1_F35822g [YALI1F35822g]

12. L-Glutamate:ammonia ligase (ADP-forming) (R2081), EC 6.3.1.2
   ammonium + L-glutamate + ATP -> phosphate + L-glutamine + ADP  (cytoplasm)
   Genes: YALI1_D16151g [YALI1D16151g] or COBRAProtein367 [YALI1F00821g]

13. glutamate synthase (NADH2) (R331), EC 1.4.1.14
   2-oxoglutarate + NADH + L-glutamine -> 2 L-glutamate + NAD  (cytoplasm)
   Genes: YALI1_B26112g [YALI1B26112g]

14. glutaminase (R333), EC 3.5.1.2, 1.4.1.13, 1.4.1.14, 1.4.7.1, 2.6.1.85
   H2O + L-glutamine -> ammonium + L-glutamate  (cytoplasm)